Pathway: Biosynthesis of cofactors - Bombus fervidus (golden northern bumble bee)
KEGG pathway bfer01240
Organism: Bombus fervidus (golden northern bumble bee)
The steps and any description are KEGG's general ones. This genome's genes are matched to them by orthology.
Only part of this genome's gene assignments is listed here.
Class: Pathway map

## Reactions
L-Glutamate => L-Glutamyl-tRNA(Glu). tRNA(Glu) + L-Glutamate + ATP <=> L-Glutamyl-tRNA(Glu) + Diphosphate + AMP (R05578, EC 6.1.1.17). Catalysed by glutamyl-tRNA synthetase: Glurs-m (139986232).
Porphobilinogen => Hydroxymethylbilane. 4 Porphobilinogen + H2O <=> Hydroxymethylbilane + 4 Ammonia (R00084, EC 2.5.1.61). Catalysed by hydroxymethylbilane synthase: L(3)02640 (139989344).
Uroporphyrinogen III => Coproporphyrinogen III. Uroporphyrinogen III <=> Coproporphyrinogen III + 4 CO2 (R03197, EC 4.1.1.37). Catalysed by uroporphyrinogen decarboxylase: Urod (139992554).
Malonyl-[acp] methyl ester => 3-Ketoglutaryl-[acp] methyl ester. Malonyl-[acp] methyl ester + Malonyl-[acyl-carrier protein] <=> 3-Ketoglutaryl-[acp] methyl ester + CO2 + Acyl-carrier protein (R10115, EC 2.3.1.179). Catalysed by 3-oxoacyl-[acyl-carrier-protein] synthase II: LOC139985685 (139985685).
Glutaryl-[acp] methyl ester => 3-Ketopimeloyl-[acp] methyl ester. Glutaryl-[acp] methyl ester + Malonyl-[acyl-carrier protein] <=> 3-Ketopimeloyl-[acp] methyl ester + CO2 + Acyl-carrier protein (R10119, EC 2.3.1.179). Catalysed by 3-oxoacyl-[acyl-carrier-protein] synthase II: LOC139985685.
Deamino-NAD+ => NAD+. ATP + Deamino-NAD+ + L-Glutamine + H2O <=> AMP + Diphosphate + NAD+ + L-Glutamate (R00257, EC 6.3.5.1). Catalysed by NAD+ synthase (glutamine-hydrolysing): Nadsyn (139993883).
2-Polyprenyl-3-methyl-6-methoxy-1,4-benzoquinone => 2-Polyprenyl-3-methyl-5-hydroxy-6-methoxy-1,4-benzoquinone. 2-Polyprenyl-3-methyl-6-methoxy-1,4-benzoquinone + NADH + Oxygen <=> 2-Polyprenyl-3-methyl-5-hydroxy-6-methoxy-1,4-benzoquinone + NAD+ + H2O (R13408, EC 1.14.13.253). Catalysed by 3-demethoxyubiquinone 3-hydroxylase (NADH): Coq7 (139992075).
UDP-glucose => UDP-glucuronate. UDP-glucose + H2O + 2 NAD+ <=> UDP-glucuronate + 2 NADH + 2 H+ (R00286, EC 1.1.1.22). Catalysed by UDPglucose 6-dehydrogenase: Sgl (139986346).
D-Glucuronate => L-Gulonate. L-Gulonate + NADP+ <=> D-Glucuronate + NADPH + H+ (R01481, EC 1.1.1.2). Catalysed by alcohol dehydrogenase (NADP+): LOC139992200 (139992200).
(R)-4'-Phosphopantothenoyl-L-cysteine => Pantetheine 4'-phosphate. (R)-4'-Phosphopantothenoyl-L-cysteine <=> Pantetheine 4'-phosphate + CO2 (R03269, EC 4.1.1.36). Catalysed by phosphopantothenoylcysteine decarboxylase: Ppcdc (139987692).
L-Glutamine => Carbamoyl phosphate. 2 ATP + L-Glutamine + HCO3- + H2O <=> 2 ADP + Orthophosphate + L-Glutamate + Carbamoyl phosphate (R00575, EC 6.3.5.5). Catalysed by carbamoyl-phosphate synthase / aspartate carbamoyltransferase / dihydroorotase: Rudimentary (139991460).
Carbamoyl phosphate => N-Carbamoyl-L-aspartate. Carbamoyl phosphate + L-Aspartate <=> Orthophosphate + N-Carbamoyl-L-aspartate (R01397, EC 2.1.3.2). Catalysed by carbamoyl-phosphate synthase / aspartate carbamoyltransferase / dihydroorotase: Rudimentary.
N-Carbamoyl-L-aspartate => (S)-Dihydroorotate. (S)-Dihydroorotate + H2O <=> N-Carbamoyl-L-aspartate (R01993, EC 3.5.2.3). Catalysed by carbamoyl-phosphate synthase / aspartate carbamoyltransferase / dihydroorotase: Rudimentary.
IMP => N6-(1,2-Dicarboxyethyl)-AMP. GTP + IMP + L-Aspartate <=> GDP + Orthophosphate + N6-(1,2-Dicarboxyethyl)-AMP (R01135, EC 6.3.4.4). Catalysed by adenylosuccinate synthase: Adss (139992605).
L-Glutamate => gamma-L-Glutamyl-L-cysteine. ATP + L-Glutamate + L-Cysteine <=> ADP + Orthophosphate + gamma-L-Glutamyl-L-cysteine (R00894, EC 6.3.2.2). Catalysed by glutamate---cysteine ligase catalytic subunit: Gclc (139986397).
6-Pyruvoyltetrahydropterin => Tetrahydrobiopterin. Tetrahydrobiopterin + 2 NADP+ <=> 6-Pyruvoyltetrahydropterin + 2 NADPH + 2 H+ (R08208, EC 1.1.1.153). Catalysed by sepiapterin reductase: Sptr (139995928).
Enzyme N6-(dihydrolipoyl)lysine <=> Enzyme N6-(lipoyl)lysine. Enzyme N6-(dihydrolipoyl)lysine + NAD+ <=> Enzyme N6-(lipoyl)lysine + NADH + H+ (R07618, EC 1.8.1.4). Catalysed by dihydrolipoyl dehydrogenase: LOC139995549 (139995549).
L-Methionine => S-Adenosyl-L-methionine. Orthophosphate + Diphosphate + S-Adenosyl-L-methionine <=> ATP + L-Methionine + H2O (R00177, EC 2.5.1.6). Catalysed by S-adenosylmethionine synthetase: Sam-s (139986881).

## Modules complete in this genome
Adenine ribonucleotide biosynthesis, IMP => ADP,ATP (M00049)
Heme biosynthesis, animals and fungi, glycine => heme (M00868)
